One subsystem of Path2Models BMID000000141377, a genome-scale metabolic model of Streptococcus suis (strain 98HAH33): 8 reactions and 11 genes.
The model assigns no subsystems; reactions are grouped by the KEGG pathway of their KEGG reaction, so a group may be only a fragment of its pathway. Arrows are two-way because the pipeline did not curate directions.

1. 6-phospho-D-gluconate:NADP+ 2-oxidoreductase (decarboxylating), EC 1.1.1.-, 1.1.1.44
   CO(2) + D-ribulose 5-phosphate(2-) + NADPH <-> 6-phosphonatooxy-D-gluconate + NADP(+)  (intracellular)
   Genes: SSU98_1745 or MetaCyc_GI2E_1801_MONOMER

2. D-glucose-6-phosphate:NADP+ 1-oxidoreductase, EC 1.1.1.49
   H(+) + 6-O-phosphono-D-glucono-1,5-lactone + NADPH <-> NADP(+) + beta-D-glucose 6-phosphate(2-)  (intracellular)
   Genes: SSU98_1201 or MetaCyc_GI2E_1254_MONOMER

3. Isocitrate:NADP+ oxidoreductase (decarboxylating), EC 1.1.1.42
   CO(2) + 2-oxoglutarate + NADPH <-> NADP(+) + isocitrate(3-)  (intracellular)
   Genes: SSU98_1216

4. glutathione:NADP+ oxidoreductase, EC 1.6.4.2, 1.8.1.7
   H(+) + glutathione disulfide(2-) + NADPH <-> NADP(+) + 2 glutathione  (intracellular)
   Genes: SSU98_0504 or MetaCyc_GI2E_554_MONOMER

5. glutathione:hydrogen-peroxide oxidoreductase, EC 1.11.1.9
   hydrogen peroxide + 2 glutathione <-> glutathione disulfide(2-) + 2 H2O  (intracellular)
   Genes: SSU98_0646 or MetaCyc_GI2E_696_MONOMER

6. glutathione:lipid-hydroperoxide oxidoreductase, EC 1.11.1.12
   lipid + glutathione disulfide(2-) + 2 H2O <-> alkyl hydroperoxide + 2 glutathione  (intracellular)
   Genes: MetaCyc_GI2E_696_MONOMER

7. gamma-L-glutamyl-L-cysteine:glycine ligase (ADP-forming), EC 6.3.2.3
   H(+) + glutathione + ADP + phosphate <-> glycine + ATP + L-gamma-glutamyl-L-cysteinate(1-)  (intracellular)
   Genes: MetaCyc_GI2E_2028_MONOMER

8. L-glutamate:L-cysteine gamma-ligase (ADP-forming), EC 6.3.2.2
   H(+) + L-gamma-glutamyl-L-cysteinate(1-) + ADP + phosphate <-> ATP + L-cysteine zwitterion + L-glutamate  (intracellular)
   Genes: SSU98_1972 or MetaCyc_GI2E_2028_MONOMER

Subsystem: Glutathione metabolism